One subsystem of BiGGr 562_28394, a genome-scale metabolic model of Escherichia coli (genome 562.28394): 7 reactions and 10 genes.
The model file names no subsystems; reactions are grouped by the subsystem or pathway that their identifiers have in BiGG, VMH, KEGG or MetaCyc, so a group may be only a fragment of its pathway.

1. Isocitrate lyase, EC 4.1.3.1
   isocitrate(3-) => glyoxylate + succinate(2-)  (cytosol)
   Genes: IHKEDPDF_04015

2. malate synthase, EC 2.3.3.9
   acetyl-CoA(4-) + glyoxylate + water => coenzyme A(4-) + hydron + (S)-malate(2-)  (cytosol)
   Genes: IHKEDPDF_04014 or IHKEDPDF_02976

3. malic enzyme (NAD), EC 1.1.1.38, 1.1.1.39
   (S)-malate(2-) + NAD(1-) => carbon dioxide + NADH(2-) + pyruvate  (cytosol)
   Genes: IHKEDPDF_01481

4. malic enzyme (NADP), EC 1.1.1.40
   (S)-malate(2-) + NADP(3-) => carbon dioxide + NADPH(4-) + pyruvate  (cytosol)
   Genes: IHKEDPDF_02470

5. inorganic triphosphatase, EC 3.6.1.25
   water + triphosphate(4-) => hydron + hydrogenphosphate + diphosphate(3-)  (cytosol)
   Genes: IHKEDPDF_02511 or IHKEDPDF_02748 or IHKEDPDF_03052

6. phosphoenolpyruvate carboxykinase, EC 4.1.1.49
   ATP(4-) + oxaloacetate(2-) => ADP(3-) + carbon dioxide + phosphonatoenolpyruvate  (cytosol)
   Genes: IHKEDPDF_03397

7. phosphoenolpyruvate carboxylase, EC 4.1.1.31
   carbon dioxide + water + phosphonatoenolpyruvate => hydron + oxaloacetate(2-) + hydrogenphosphate  (cytosol)
   Genes: IHKEDPDF_03955

Genes: IHKEDPDF_03397, IHKEDPDF_01481, IHKEDPDF_04015, IHKEDPDF_03955, IHKEDPDF_04014, IHKEDPDF_02976, IHKEDPDF_02470, IHKEDPDF_02511, IHKEDPDF_02748, IHKEDPDF_03052

Subsystem: Anaplerotic Reactions